Pathway: Biosynthesis of nucleotide sugars - Paenibacillus sp. PK1-4R
KEGG pathway papk01250
Organism: Paenibacillus sp. PK1-4R
Derived from the reference map by orthology, which does not show that the pathway is active here.
Only part of this genome's gene assignments is listed here.
Class: Pathway map

Reactions:
  alpha-D-Glucosamine 1-phosphate => N-Acetyl-alpha-D-glucosamine 1-phosphate. Acetyl-CoA + alpha-D-Glucosamine 1-phosphate <=> CoA + N-Acetyl-alpha-D-glucosamine 1-phosphate (R05332, EC 2.3.1.157). Catalysed by bifunctional UDP-N-acetylglucosamine pyrophosphorylase / glucosamine-1-phosphate N-acetyltransferase: glmU (QNO02_00200).
  N-Acetyl-alpha-D-glucosamine 1-phosphate => UDP-N-acetyl-alpha-D-glucosamine. UTP + N-Acetyl-alpha-D-glucosamine 1-phosphate <=> Diphosphate + UDP-N-acetyl-alpha-D-glucosamine (R00416, EC 2.7.7.23). Catalysed by bifunctional UDP-N-acetylglucosamine pyrophosphorylase / glucosamine-1-phosphate N-acetyltransferase: glmU.
  UDP-glucose <=> UDP-alpha-D-galactose (R00291, EC 5.1.3.2). Catalysed by UDP-glucose 4-epimerase: galE (QNO02_23360).
